Path2Models BMID000000142266: Thiamine metabolism
Organism: Halothece sp. (strain PCC 7418)
9 reactions and 11 genes.
The model assigns no subsystems; reactions are grouped by the KEGG pathway of their KEGG reaction, so a group may be only a fragment of its pathway. Arrows are two-way because the pipeline did not curate directions.

1. Thiamin hydrolase, EC 3.5.99.2
   H2O + Thiamine <=> H(+) + 4-amino-5-hydroxymethyl-2-methylpyrimidine + 5-(2-hydroxyethyl)-4-methylthiazole  (intracellular)
   Genes: PCC7418_0728 or PCC7418_1729

2. R03472
   4-amino-5-hydroxymethyl-2-methylpyrimidine <=> 5-amino-1-(5-phosphonato-D-ribosyl)imidazol-3-ium  (intracellular)
   Genes: PCC7418_2096

3. ATP:4-amino-5-hydroxymethyl-2-methylpyrimidine 5-phosphotransferase, EC 2.7.1.49
   H(+) + ADP + 4-amino-2-methyl-5-phosphonatomethylpyrimidine(2-) <=> ATP + 4-amino-5-hydroxymethyl-2-methylpyrimidine  (intracellular)
   Genes: PCC7418_1953

4. L-cysteine:[ThiI] sulfurtransferase, EC 2.8.1.7
   L-cysteine zwitterion + [Enzyme]-cysteine <=> L-alanine zwitterion + [Enzyme]-S-sulfanylcysteine  (intracellular)
   Genes: PCC7418_0541 or PCC7418_1783 or PCC7418_2157 or PCC7418_2489

5. ATP:4-amino-2-methyl-5-phosphomethylpyrimidine phosphotransferase, EC 2.7.4.7
   2-Methyl-4-amino-5-hydroxymethylpyrimidine diphosphate + ADP <=> ATP + 4-amino-2-methyl-5-phosphonatomethylpyrimidine(2-)  (intracellular)
   Genes: PCC7418_1953

6. 2-methyl-4-amino-5-hydroxymethylpyrimidine-diphosphate:4-methyl-5-(2-phosphoethyl)-thiazole 2-methyl-4-aminopyridine-5-methenyltransferase, EC 2.5.1.3
   H(+) + 2-Methyl-4-amino-5-hydroxymethylpyrimidine diphosphate + 4-methyl-5-(2-phosphonatooxyethyl)thiazole(2-) <=> diphosphate(3-) + thiamine(1+) monophosphate(2-)  (intracellular)
   Genes: PCC7418_2151

7. ATP:thiamin-phosphate phosphotransferase, EC 2.7.4.16
   ATP + thiamine(1+) monophosphate(2-) <=> ADP + Thiamine diphosphate  (intracellular)
   Genes: PCC7418_1961

8. Thiamin diphosphate phosphohydrolase, EC 3.6.1.15
   H2O + Thiamine diphosphate <=> H(+) + thiamine(1+) monophosphate(2-) + phosphate  (intracellular)
   Genes: PCC7418_1961

9. 1-Deoxy-D-xylulose-5-phosphate pyruvate-lyase (carboxylating), EC 2.2.1.7
   H(+) + pyruvate + D-glyceraldehyde 3-phosphate <=> CO(2) + 1-deoxy-D-xylulose 5-phosphate(2-)  (intracellular)
   Genes: PCC7418_1087

Genes: PCC7418_1961, PCC7418_0728, PCC7418_1729, PCC7418_0541, PCC7418_1783, PCC7418_2157, PCC7418_2489, PCC7418_2096, PCC7418_1953, PCC7418_2151, PCC7418_1087